TgondiiRH (maureencarey/paradigm): Intracellular demand
Organism: an organism or community that the file does not name
1 reaction.
The model file names no subsystems; reactions are grouped by the subsystem or pathway that their identifiers have in BiGG, VMH, KEGG or MetaCyc, so a group may be only a fragment of its pathway.

Boundary reactions, cytosol, leaves the system: biomass.